One subsystem of Path2Models BMID000000142660, a genome-scale metabolic model of Paenibacillus polymyxa M1: 7 reactions and 8 genes.
The model assigns no subsystems; reactions are grouped by the KEGG pathway of their KEGG reaction, so a group may be only a fragment of its pathway. Arrows are two-way because the pipeline did not curate directions.

reaction | equation | compartment | EC | gene rule | PMID
Hydrogen selenide:NADP+ oxidoreductase | 2 H(+) + 3 H2O + 3 NADP(+) + hydrogen selenide ⇌ 5 H(+) + selenous acid + 3 NADPH | intracellular | 1.8.1.2, 1.8.1.9 | PPM_0160 or PPM_1294 or PPM_1985 | -
Selenomethionine:tRNAMet ligase (AMP-forming) | diphosphate(3-) + AMP + Sem-tRNA(Met) ⇌ L-selenomethionine + ATP + tRNA(Met) | intracellular | 6.1.1.10 | PPM_3058 | -
5-methyltetrahydropteroyltri-L-glutamate:L-selenohomocysteine Se-methyltransferase | 5 H(+) + L-selenomethionine + tetrahydropteroyltri-L-glutamate(4-) ⇌ 5 H(+) + selenohomocysteine + 5-methyltetrahydropteroyltri-L-glutamate(4-) | intracellular | 2.1.1.13, 2.1.1.14 | PPM_2689 | -
Selenocystathionine L-homocysteine-lyase (deaminating) | 2 H(+) + NH4(+) + pyruvate + selenohomocysteine ⇌ 2 H(+) + L-selenocystathionine + H2O | intracellular | 4.4.1.8 | PPM_1377 or PPM_2116 | -
L-selenocysteine selenide-lyase (L-alanine-forming) | H(+) + L-alanine zwitterion + an oxidized electron acceptor + hydrogen selenide ⇌ AH2 + L-selenocysteine zwitterion | intracellular | 4.4.1.16 | PPM_1516 | -
Se-methyl-L-selenocysteine methaneselenol-lyase (deaminating; pyruvate-forming) | H2O + Se-methyl-L-selenocysteine zwitterion ⇌ NH4(+) + pyruvate + methylselenol | intracellular | 4.4.1.16 | PPM_1516 | -
methaneselenol:NADP+ oxidoreductase | 2 H2O + 2 NADP(+) + methylselenol ⇌ 2 H(+) + Methylselenic acid + 2 NADPH | intracellular | 1.8.1.9 | PPM_0160 or PPM_1294 or PPM_1985 | -

Subsystem: Selenocompound metabolism